One subsystem of Pseudomonas_E_sp__S36_bc31__testmultiplegenomes_RAST_fbamodel_SEED_model (TheMEMOLab/SalmonMicrobialGenomeAtlas_SMGA), a genome-scale metabolic model of an organism or community that the file does not name: 178 reactions and 298 genes (part 1 of 2).
The model file names no subsystems; reactions are grouped by the subsystem or pathway that their identifiers have in BiGG, VMH, KEGG or MetaCyc, so a group may be only a fragment of its pathway.

1. Transport of dicarboxylates extracellular, EC 2.A.56.-.-
   H+ [extracellular_0] + Fumarate [extracellular_0] ⇌ H+ [cytosol_0] + Fumarate [cytosol_0]
   Genes: Pseudomonas_E_sp._S36_bc31__testmultiplegenomes.RAST.CDS.5935 or Pseudomonas_E_sp._S36_bc31__testmultiplegenomes.RAST.CDS.5091 or Pseudomonas_E_sp._S36_bc31__testmultiplegenomes.RAST.CDS.553

2. nitrite transport in via proton symport reversible
   H+ [extracellular_0] + Nitrite [extracellular_0] ⇌ H+ [cytosol_0] + Nitrite [cytosol_0]
   Genes: Pseudomonas_E_sp._S36_bc31__testmultiplegenomes.RAST.CDS.2226

3. hydrogenase (ubiquinone-8: 2 protons) (periplasm), EC 1.18.99.1
   2 H+ [cytosol_0] + H2 [cytosol_0] + Ubiquinone-8 [cytosol_0] → 2 H+ [extracellular_0] + Ubiquinol-8 [cytosol_0]
   Genes: Pseudomonas_E_sp._S36_bc31__testmultiplegenomes.RAST.CDS.5076 or Pseudomonas_E_sp._S36_bc31__testmultiplegenomes.RAST.CDS.1517

4. NAD(P) transhydrogenase (periplasm), EC 1.6.1.1
   NADH [cytosol_0] + NADP [cytosol_0] + 2 H+ [extracellular_0] → NAD [cytosol_0] + NADPH [cytosol_0] + 2 H+ [cytosol_0]
   Genes: Pseudomonas_E_sp._S36_bc31__testmultiplegenomes.RAST.CDS.4019 or Pseudomonas_E_sp._S36_bc31__testmultiplegenomes.RAST.CDS.4020 or Pseudomonas_E_sp._S36_bc31__testmultiplegenomes.RAST.CDS.4018 or Pseudomonas_E_sp._S36_bc31__testmultiplegenomes.RAST.CDS.81

5. Ammonia transport via diffusion
   NH3 [extracellular_0] ⇌ NH3 [cytosol_0]
   Genes: Pseudomonas_E_sp._S36_bc31__testmultiplegenomes.RAST.CDS.6188 or Pseudomonas_E_sp._S36_bc31__testmultiplegenomes.RAST.CDS.4443

6. phosphate transporting ATPase, EC 3.6.3.27, 3.A.1.7.-, 7.3.2.1
   H2O [cytosol_0] + ATP [cytosol_0] + Phosphate [extracellular_0] → ADP [cytosol_0] + 2 Phosphate [cytosol_0] + H+ [cytosol_0]
   Genes: Pseudomonas_E_sp._S36_bc31__testmultiplegenomes.RAST.CDS.4326 or Pseudomonas_E_sp._S36_bc31__testmultiplegenomes.RAST.CDS.4328 or Pseudomonas_E_sp._S36_bc31__testmultiplegenomes.RAST.CDS.4330 or Pseudomonas_E_sp._S36_bc31__testmultiplegenomes.RAST.CDS.4329

7. formate dehydrogenase (quinone-8: 2 protons), EC 1.2.2.1
   Formate [cytosol_0] + 3 H+ [cytosol_0] + Ubiquinone-8 [cytosol_0] → CO2 [cytosol_0] + 2 H+ [extracellular_0] + Ubiquinol-8 [cytosol_0]
   Genes: Pseudomonas_E_sp._S36_bc31__testmultiplegenomes.RAST.CDS.1013 and (Pseudomonas_E_sp._S36_bc31__testmultiplegenomes.RAST.CDS.1012 or Pseudomonas_E_sp._S36_bc31__testmultiplegenomes.RAST.CDS.1011) and Pseudomonas_E_sp._S36_bc31__testmultiplegenomes.RAST.CDS.1014

8. NADH dehydrogenase (ubiquinone-8 & 3.5 protons), EC 1.6.5.3
   NADH [cytosol_0] + 4.5 H+ [cytosol_0] + Ubiquinone-8 [cytosol_0] → NAD [cytosol_0] + 3.5 H+ [extracellular_0] + Ubiquinol-8 [cytosol_0]
   Genes: Pseudomonas_E_sp._S36_bc31__testmultiplegenomes.RAST.CDS.435 and Pseudomonas_E_sp._S36_bc31__testmultiplegenomes.RAST.CDS.431 and Pseudomonas_E_sp._S36_bc31__testmultiplegenomes.RAST.CDS.425 and Pseudomonas_E_sp._S36_bc31__testmultiplegenomes.RAST.CDS.432 and Pseudomonas_E_sp._S36_bc31__testmultiplegenomes.RAST.CDS.427 and Pseudomonas_E_sp._S36_bc31__testmultiplegenomes.RAST.CDS.430 and Pseudomonas_E_sp._S36_bc31__testmultiplegenomes.RAST.CDS.434 and Pseudomonas_E_sp._S36_bc31__testmultiplegenomes.RAST.CDS.434 and Pseudomonas_E_sp._S36_bc31__testmultiplegenomes.RAST.CDS.433 and Pseudomonas_E_sp._S36_bc31__testmultiplegenomes.RAST.CDS.428 and Pseudomonas_E_sp._S36_bc31__testmultiplegenomes.RAST.CDS.429 and Pseudomonas_E_sp._S36_bc31__testmultiplegenomes.RAST.CDS.424 and Pseudomonas_E_sp._S36_bc31__testmultiplegenomes.RAST.CDS.436 and Pseudomonas_E_sp._S36_bc31__testmultiplegenomes.RAST.CDS.426

9. L-lactate reversible transport via proton symport
   H+ [extracellular_0] + L-Lactate [extracellular_0] ⇌ H+ [cytosol_0] + L-Lactate [cytosol_0]
   Genes: Pseudomonas_E_sp._S36_bc31__testmultiplegenomes.RAST.CDS.3343 or Pseudomonas_E_sp._S36_bc31__testmultiplegenomes.RAST.CDS.842 or Pseudomonas_E_sp._S36_bc31__testmultiplegenomes.RAST.CDS.1815

10. Inorganic phosphate transporter, EC 2.A.20.-.-
   Phosphate [cytosol_0] + H+ [cytosol_0] → Phosphate [extracellular_0] + H+ [extracellular_0]
   Genes: Pseudomonas_E_sp._S36_bc31__testmultiplegenomes.RAST.CDS.5737 or Pseudomonas_E_sp._S36_bc31__testmultiplegenomes.RAST.CDS.2811

11. Transport of a ketoglutarate extracellular, EC 2.A.1.6.-
   2-Oxoglutarate [extracellular_0] + H+ [extracellular_0] ⇌ 2-Oxoglutarate [cytosol_0] + H+ [cytosol_0]
   Genes: Pseudomonas_E_sp._S36_bc31__testmultiplegenomes.RAST.CDS.5579

12. D glucose transport via PEP Pyr PTS
   D-Glucose [extracellular_0] + Phosphoenolpyruvate [cytosol_0] → Pyruvate [cytosol_0] + D-glucose-6-phosphate [cytosol_0]
   Genes: (Pseudomonas_E_sp._S36_bc31__testmultiplegenomes.RAST.CDS.3074 or Pseudomonas_E_sp._S36_bc31__testmultiplegenomes.RAST.CDS.3299) or (Pseudomonas_E_sp._S36_bc31__testmultiplegenomes.RAST.CDS.3074 or Pseudomonas_E_sp._S36_bc31__testmultiplegenomes.RAST.CDS.3299)

13. salicin transport via PEP:Pyr PTS
   Phosphoenolpyruvate [cytosol_0] + Salicin [extracellular_0] ⇌ Pyruvate [cytosol_0] + Salicin-6P [cytosol_0]
   Genes: Pseudomonas_E_sp._S36_bc31__testmultiplegenomes.RAST.CDS.3299 or Pseudomonas_E_sp._S36_bc31__testmultiplegenomes.RAST.CDS.3074

14. D-glucosamine transport via PEP:Pyr PTS
   Phosphoenolpyruvate [cytosol_0] + GLUM [extracellular_0] ⇌ Pyruvate [cytosol_0] + D-Glucosamine phosphate [cytosol_0]
   Genes: Pseudomonas_E_sp._S36_bc31__testmultiplegenomes.RAST.CDS.3299 or Pseudomonas_E_sp._S36_bc31__testmultiplegenomes.RAST.CDS.3074

15. D-fructose transport via PEP:Pyr PTS
   Phosphoenolpyruvate [cytosol_0] + D-Fructose [extracellular_0] ⇌ Pyruvate [cytosol_0] + D-fructose-1-phosphate [cytosol_0]
   Genes: Pseudomonas_E_sp._S36_bc31__testmultiplegenomes.RAST.CDS.3299 or (Pseudomonas_E_sp._S36_bc31__testmultiplegenomes.RAST.CDS.3299 or Pseudomonas_E_sp._S36_bc31__testmultiplegenomes.RAST.CDS.3074) or (Pseudomonas_E_sp._S36_bc31__testmultiplegenomes.RAST.CDS.3297 or Pseudomonas_E_sp._S36_bc31__testmultiplegenomes.RAST.CDS.3296) or (Pseudomonas_E_sp._S36_bc31__testmultiplegenomes.RAST.CDS.3296 or Pseudomonas_E_sp._S36_bc31__testmultiplegenomes.RAST.CDS.3297)

16. mannitol transport via PEP:Pyr PTS
   Phosphoenolpyruvate [cytosol_0] + D-Mannitol [extracellular_0] ⇌ Pyruvate [cytosol_0] + D-mannitol-1-phosphate [cytosol_0]
   Genes: Pseudomonas_E_sp._S36_bc31__testmultiplegenomes.RAST.CDS.3074 or Pseudomonas_E_sp._S36_bc31__testmultiplegenomes.RAST.CDS.3299

17. maltose transport via PEP:Pyr PTS
   Phosphoenolpyruvate [cytosol_0] + Maltose [extracellular_0] ⇌ Pyruvate [cytosol_0] + maltose-6-phosphate [cytosol_0]
   Genes: Pseudomonas_E_sp._S36_bc31__testmultiplegenomes.RAST.CDS.3074 or Pseudomonas_E_sp._S36_bc31__testmultiplegenomes.RAST.CDS.3299

18. sucrose transport via PEP:Pyr PTS
   Phosphoenolpyruvate [cytosol_0] + Sucrose [extracellular_0] ⇌ Pyruvate [cytosol_0] + 6-Phosphosucrose [cytosol_0]
   Genes: Pseudomonas_E_sp._S36_bc31__testmultiplegenomes.RAST.CDS.3074 or Pseudomonas_E_sp._S36_bc31__testmultiplegenomes.RAST.CDS.3299

19. Galactitol transport via PEP:Pyr PTS
   Phosphoenolpyruvate [cytosol_0] + Dulcose [extracellular_0] ⇌ Pyruvate [cytosol_0] + Galactitol 1-phosphate [cytosol_0]
   Genes: Pseudomonas_E_sp._S36_bc31__testmultiplegenomes.RAST.CDS.3299 or Pseudomonas_E_sp._S36_bc31__testmultiplegenomes.RAST.CDS.3074

20. N-Acetyl-D-glucosamine transport via PEP:Pyr PTS
   Phosphoenolpyruvate [cytosol_0] + N-Acetyl-D-glucosamine [extracellular_0] ⇌ Pyruvate [cytosol_0] + N-Acetyl-D-glucosamine 6-phosphate [cytosol_0]
   Genes: Pseudomonas_E_sp._S36_bc31__testmultiplegenomes.RAST.CDS.3299 or Pseudomonas_E_sp._S36_bc31__testmultiplegenomes.RAST.CDS.3074

21. arbutin transport via PEP:Pyr PTS
   Phosphoenolpyruvate [cytosol_0] + Ursin [extracellular_0] ⇌ Pyruvate [cytosol_0] + Arbutin-6P [cytosol_0]
   Genes: Pseudomonas_E_sp._S36_bc31__testmultiplegenomes.RAST.CDS.3299 or Pseudomonas_E_sp._S36_bc31__testmultiplegenomes.RAST.CDS.3074

22. D-sorbitol transport via PEP:Pyr PTS (periplasm)
   Phosphoenolpyruvate [cytosol_0] + Sorbitol [extracellular_0] ⇌ Pyruvate [cytosol_0] + Sorbitol 6-phosphate [cytosol_0]
   Genes: Pseudomonas_E_sp._S36_bc31__testmultiplegenomes.RAST.CDS.3074 or Pseudomonas_E_sp._S36_bc31__testmultiplegenomes.RAST.CDS.3299

23. D-mannose transport via PEP:Pyr PTS
   Phosphoenolpyruvate [cytosol_0] + D-Mannose [extracellular_0] ⇌ Pyruvate [cytosol_0] + D-mannose-6-phosphate [cytosol_0]
   Genes: Pseudomonas_E_sp._S36_bc31__testmultiplegenomes.RAST.CDS.3299 or Pseudomonas_E_sp._S36_bc31__testmultiplegenomes.RAST.CDS.3074

24. trehalose transport via PEP:Pyr PTS
   Phosphoenolpyruvate [cytosol_0] + TRHL [extracellular_0] ⇌ Pyruvate [cytosol_0] + Trehalose 6-phosphate [cytosol_0]
   Genes: Pseudomonas_E_sp._S36_bc31__testmultiplegenomes.RAST.CDS.3074 or Pseudomonas_E_sp._S36_bc31__testmultiplegenomes.RAST.CDS.3299

25. nitrate transport in via proton symport
   H+ [extracellular_0] + Nitrate [extracellular_0] → H+ [cytosol_0] + Nitrate [cytosol_0]
   Genes: Pseudomonas_E_sp._S36_bc31__testmultiplegenomes.RAST.CDS.2226

26. Nitrate reductase (Menaquinol-8) (periplasm)
   2 H+ [cytosol_0] + Nitrate [cytosol_0] + Menaquinol 8 [cytosol_0] → H2O [cytosol_0] + 2 H+ [extracellular_0] + Nitrite [cytosol_0] + Menaquinone 8 [cytosol_0]
   Genes: Pseudomonas_E_sp._S36_bc31__testmultiplegenomes.RAST.CDS.2230 or Pseudomonas_E_sp._S36_bc31__testmultiplegenomes.RAST.CDS.2228

27. Nitrate reductase (Ubiquinol-8) (periplasm), EC 1.7.99.4
   2 H+ [cytosol_0] + Nitrate [cytosol_0] + Ubiquinol-8 [cytosol_0] → H2O [cytosol_0] + 2 H+ [extracellular_0] + Nitrite [cytosol_0] + Ubiquinone-8 [cytosol_0]
   Genes: Pseudomonas_E_sp._S36_bc31__testmultiplegenomes.RAST.CDS.2230

28. Nitrate reductase cytochrome-c type (2 protons translocated)
   3 H+ [extracellular_0] + Nitrate [cytosol_0] + Cytochrome-C-red [cytosol_0] → H2O [cytosol_0] + Nitrite [cytosol_0] + Cytochrome-C-ox [cytosol_0]
   Genes: Pseudomonas_E_sp._S36_bc31__testmultiplegenomes.RAST.CDS.2229 or Pseudomonas_E_sp._S36_bc31__testmultiplegenomes.RAST.CDS.2230 or Pseudomonas_E_sp._S36_bc31__testmultiplegenomes.RAST.CDS.2228

29. cytochrome-c reductase (ubiquinol: 2 protons)
   Ubiquinol-8 [cytosol_0] + 2 Cytochrome-C-ox [cytosol_0] → Ubiquinone-8 [cytosol_0] + 2 Cytochrome-C-red [cytosol_0] + 2 H+ [extracellular_0]
   Genes: unknown gene

30. cytochrome-c oxidase (2 protons translocated)
   6 H+ [cytosol_0] + Cytochrome-C-red [cytosol_0] + 0.5 O2 [cytosol_0] → Cytochrome-C-ox [cytosol_0] + H2O [cytosol_0] + 4 H+ [extracellular_0]
   Genes: unknown gene

31. phosphate transport inout via three Na plus symporter, EC 2.A.58.-.-
   Phosphate [extracellular_0] + 3 Na+ [extracellular_0] → Phosphate [cytosol_0] + 3 Na+ [cytosol_0]
   Genes: Pseudomonas_E_sp._S36_bc31__testmultiplegenomes.RAST.CDS.4102

32. sulfate transport in via proton symport, EC 2.A.53.-.-
   Sulfate [extracellular_0] + H+ [extracellular_0] ⇌ Sulfate [cytosol_0] + H+ [cytosol_0]
   Genes: Pseudomonas_E_sp._S36_bc31__testmultiplegenomes.RAST.CDS.1118 or Pseudomonas_E_sp._S36_bc31__testmultiplegenomes.RAST.CDS.485 or Pseudomonas_E_sp._S36_bc31__testmultiplegenomes.RAST.CDS.5806 or Pseudomonas_E_sp._S36_bc31__testmultiplegenomes.RAST.CDS.4112

33. O2 transport via diffusion
   O2 [extracellular_0] → O2 [cytosol_0]
   Genes: unknown gene

34. CO2 transporter via diffusion
   CO2 [extracellular_0] ⇌ CO2 [cytosol_0]
   Genes: unknown gene

35. Methane Transport
   Methane [extracellular_0] ⇌ Methane [cytosol_0]
   Genes: unknown gene

36. Proton sodium antiport
   2 H+ [cytosol_0] + Na+ [extracellular_0] ⇌ 2 H+ [extracellular_0] + Na+ [cytosol_0]
   Genes: Pseudomonas_E_sp._S36_bc31__testmultiplegenomes.RAST.CDS.6230 or Pseudomonas_E_sp._S36_bc31__testmultiplegenomes.RAST.CDS.2700 or Pseudomonas_E_sp._S36_bc31__testmultiplegenomes.RAST.CDS.2148 or Pseudomonas_E_sp._S36_bc31__testmultiplegenomes.RAST.CDS.3623 or Pseudomonas_E_sp._S36_bc31__testmultiplegenomes.RAST.CDS.2977 or Pseudomonas_E_sp._S36_bc31__testmultiplegenomes.RAST.CDS.2977 or Pseudomonas_E_sp._S36_bc31__testmultiplegenomes.RAST.CDS.4181 or Pseudomonas_E_sp._S36_bc31__testmultiplegenomes.RAST.CDS.2838 or Pseudomonas_E_sp._S36_bc31__testmultiplegenomes.RAST.CDS.2471 or Pseudomonas_E_sp._S36_bc31__testmultiplegenomes.RAST.CDS.2473 or Pseudomonas_E_sp._S36_bc31__testmultiplegenomes.RAST.CDS.2470 or Pseudomonas_E_sp._S36_bc31__testmultiplegenomes.RAST.CDS.2472 or Pseudomonas_E_sp._S36_bc31__testmultiplegenomes.RAST.CDS.5308 or (Pseudomonas_E_sp._S36_bc31__testmultiplegenomes.RAST.CDS.3054 or Pseudomonas_E_sp._S36_bc31__testmultiplegenomes.RAST.CDS.1007)

37. hydrogen transport via diffusion (extracellular to periplasm)
   H2 [cytosol_0] ⇌ H2 [extracellular_0]
   Genes: unknown gene

38. H2Ot5
   H2O [extracellular_0] ⇌ H2O [cytosol_0]
   Genes: Pseudomonas_E_sp._S36_bc31__testmultiplegenomes.RAST.CDS.2639

39. Urea transport via facilitate diffusion
   Urea [extracellular_0] ⇌ Urea [cytosol_0]
   Genes: Pseudomonas_E_sp._S36_bc31__testmultiplegenomes.RAST.CDS.2451

40. Transport of succinate extracellular, EC 2.A.56.-.-
   Succinate [extracellular_0] + H+ [extracellular_0] ⇌ Succinate [cytosol_0] + H+ [cytosol_0]
   Genes: Pseudomonas_E_sp._S36_bc31__testmultiplegenomes.RAST.CDS.5935 or Pseudomonas_E_sp._S36_bc31__testmultiplegenomes.RAST.CDS.5091 or Pseudomonas_E_sp._S36_bc31__testmultiplegenomes.RAST.CDS.553

41. 4-Hydroxybenzoate transport via proton symport
   H+ [extracellular_0] + 4-Hydroxybenzoate [extracellular_0] ⇌ H+ [cytosol_0] + 4-Hydroxybenzoate [cytosol_0]
   Genes: Pseudomonas_E_sp._S36_bc31__testmultiplegenomes.RAST.CDS.2808 or Pseudomonas_E_sp._S36_bc31__testmultiplegenomes.RAST.CDS.3174

42. L-methionine R-oxide transport via ABC system
   H2O [cytosol_0] + ATP [cytosol_0] + L-methionine R-oxide [extracellular_0] → ADP [cytosol_0] + Phosphate [cytosol_0] + H+ [cytosol_0] + L-methionine R-oxide [cytosol_0]
   Genes: (Pseudomonas_E_sp._S36_bc31__testmultiplegenomes.RAST.CDS.1585 or Pseudomonas_E_sp._S36_bc31__testmultiplegenomes.RAST.CDS.3907 or Pseudomonas_E_sp._S36_bc31__testmultiplegenomes.RAST.CDS.4069 or Pseudomonas_E_sp._S36_bc31__testmultiplegenomes.RAST.CDS.3920 or Pseudomonas_E_sp._S36_bc31__testmultiplegenomes.RAST.CDS.3921) and (Pseudomonas_E_sp._S36_bc31__testmultiplegenomes.RAST.CDS.4070 or Pseudomonas_E_sp._S36_bc31__testmultiplegenomes.RAST.CDS.1583 or Pseudomonas_E_sp._S36_bc31__testmultiplegenomes.RAST.CDS.3909)

43. Lead (Pb+2) ABC transporter
   H2O [cytosol_0] + ATP [cytosol_0] + Pb [cytosol_0] → ADP [cytosol_0] + Phosphate [cytosol_0] + H+ [cytosol_0] + Pb [extracellular_0]
   Genes: Pseudomonas_E_sp._S36_bc31__testmultiplegenomes.RAST.CDS.4224 or Pseudomonas_E_sp._S36_bc31__testmultiplegenomes.RAST.CDS.3428 or Pseudomonas_E_sp._S36_bc31__testmultiplegenomes.RAST.CDS.4202 or Pseudomonas_E_sp._S36_bc31__testmultiplegenomes.RAST.CDS.4578

44. phosphate ABC transporter permease protein
   PPi [cytosol_0] + H+ [cytosol_0] → PPi [extracellular_0] + H+ [extracellular_0]
   Genes: Pseudomonas_E_sp._S36_bc31__testmultiplegenomes.RAST.CDS.5737 or Pseudomonas_E_sp._S36_bc31__testmultiplegenomes.RAST.CDS.2811

45. Cadmium translocating P type ATPase, EC 3.6.3.3, 3.6.3.46, 3.A.3.-.-
   H2O [cytosol_0] + ATP [cytosol_0] + Cd2+ [cytosol_0] → ADP [cytosol_0] + Phosphate [cytosol_0] + H+ [cytosol_0] + Cd2+ [extracellular_0]
   Genes: Pseudomonas_E_sp._S36_bc31__testmultiplegenomes.RAST.CDS.4578 or Pseudomonas_E_sp._S36_bc31__testmultiplegenomes.RAST.CDS.4202 or Pseudomonas_E_sp._S36_bc31__testmultiplegenomes.RAST.CDS.3428 or Pseudomonas_E_sp._S36_bc31__testmultiplegenomes.RAST.CDS.4224

46. cadminum transport out via antiport
   H+ [extracellular_0] + K+ [extracellular_0] + Cd2+ [cytosol_0] ⇌ H+ [cytosol_0] + K+ [cytosol_0] + Cd2+ [extracellular_0]
   Genes: Pseudomonas_E_sp._S36_bc31__testmultiplegenomes.RAST.CDS.1542 or Pseudomonas_E_sp._S36_bc31__testmultiplegenomes.RAST.CDS.4199 or Pseudomonas_E_sp._S36_bc31__testmultiplegenomes.RAST.CDS.4226

47. Cob(1)alamin transport via ABC system (periplasm), EC 3.6.3.33
   H2O [cytosol_0] + ATP [cytosol_0] + Cbl [extracellular_0] → ADP [cytosol_0] + Phosphate [cytosol_0] + H+ [cytosol_0] + Cbl [cytosol_0]
   Genes: (Pseudomonas_E_sp._S36_bc31__testmultiplegenomes.RAST.CDS.4957 or Pseudomonas_E_sp._S36_bc31__testmultiplegenomes.RAST.CDS.629) or Pseudomonas_E_sp._S36_bc31__testmultiplegenomes.RAST.CDS.4956

48. INSt2r
   H+ [extracellular_0] + Inosine [extracellular_0] ⇌ H+ [cytosol_0] + Inosine [cytosol_0]
   Genes: Pseudomonas_E_sp._S36_bc31__testmultiplegenomes.RAST.CDS.2296

49. Urea-ABC transport
   H2O [cytosol_0] + ATP [cytosol_0] + Urea [extracellular_0] → ADP [cytosol_0] + Phosphate [cytosol_0] + H+ [cytosol_0] + Urea [cytosol_0]
   Genes: Pseudomonas_E_sp._S36_bc31__testmultiplegenomes.RAST.CDS.3509 or Pseudomonas_E_sp._S36_bc31__testmultiplegenomes.RAST.CDS.3507 or Pseudomonas_E_sp._S36_bc31__testmultiplegenomes.RAST.CDS.3510 or Pseudomonas_E_sp._S36_bc31__testmultiplegenomes.RAST.CDS.3511 or Pseudomonas_E_sp._S36_bc31__testmultiplegenomes.RAST.CDS.3508

50. Transport of cytidine extracellular
   H+ [extracellular_0] + Cytidine [extracellular_0] ⇌ H+ [cytosol_0] + Cytidine [cytosol_0]
   Genes: Pseudomonas_E_sp._S36_bc31__testmultiplegenomes.RAST.CDS.2296

51. calcium transport in/out via proton antiporter, EC 2.A.19.-.-
   Ca2+ [cytosol_0] + H+ [extracellular_0] ⇌ Ca2+ [extracellular_0] + H+ [cytosol_0]
   Genes: Pseudomonas_E_sp._S36_bc31__testmultiplegenomes.RAST.CDS.3414

52. glycerol-3-phosphate transport in via proton symport
   H+ [extracellular_0] + Glycerol-3-phosphate [extracellular_0] ⇌ H+ [cytosol_0] + Glycerol-3-phosphate [cytosol_0]
   Genes: Pseudomonas_E_sp._S36_bc31__testmultiplegenomes.RAST.CDS.1653 or Pseudomonas_E_sp._S36_bc31__testmultiplegenomes.RAST.CDS.4503 or Pseudomonas_E_sp._S36_bc31__testmultiplegenomes.RAST.CDS.347

53. nonpolar amino acid transporting ATPase, EC 3.6.3.22
   H2O [cytosol_0] + ATP [cytosol_0] + L-Leucine [extracellular_0] → ADP [cytosol_0] + Phosphate [cytosol_0] + H+ [cytosol_0] + L-Leucine [cytosol_0]
   Genes: Pseudomonas_E_sp._S36_bc31__testmultiplegenomes.RAST.CDS.2826 or Pseudomonas_E_sp._S36_bc31__testmultiplegenomes.RAST.CDS.2827 or Pseudomonas_E_sp._S36_bc31__testmultiplegenomes.RAST.CDS.2824 or Pseudomonas_E_sp._S36_bc31__testmultiplegenomes.RAST.CDS.1110 or Pseudomonas_E_sp._S36_bc31__testmultiplegenomes.RAST.CDS.1110 or Pseudomonas_E_sp._S36_bc31__testmultiplegenomes.RAST.CDS.2825 or Pseudomonas_E_sp._S36_bc31__testmultiplegenomes.RAST.CDS.2828

54. Branched chain amino acid:H+ symporter (Leucine)
   H+ [extracellular_0] + L-Leucine [extracellular_0] ⇌ L-Leucine [cytosol_0] + H+ [cytosol_0]
   Genes: unknown gene

55. Transport of thymidine extracellular
   H+ [extracellular_0] + Thymidine [extracellular_0] ⇌ H+ [cytosol_0] + Thymidine [cytosol_0]
   Genes: Pseudomonas_E_sp._S36_bc31__testmultiplegenomes.RAST.CDS.2296

56. oligopeptide transporting ATPase, EC 3.6.3.23, 3.A.1.5.-
   H2O [cytosol_0] + ATP [cytosol_0] + Cys-Gly [extracellular_0] → ADP [cytosol_0] + Phosphate [cytosol_0] + H+ [cytosol_0] + Cys-Gly [cytosol_0]
   Genes: Pseudomonas_E_sp._S36_bc31__testmultiplegenomes.RAST.CDS.3280 or Pseudomonas_E_sp._S36_bc31__testmultiplegenomes.RAST.CDS.3282 or (Pseudomonas_E_sp._S36_bc31__testmultiplegenomes.RAST.CDS.3274 or Pseudomonas_E_sp._S36_bc31__testmultiplegenomes.RAST.CDS.3275 or Pseudomonas_E_sp._S36_bc31__testmultiplegenomes.RAST.CDS.3278 or Pseudomonas_E_sp._S36_bc31__testmultiplegenomes.RAST.CDS.3276) or Pseudomonas_E_sp._S36_bc31__testmultiplegenomes.RAST.CDS.3279 or Pseudomonas_E_sp._S36_bc31__testmultiplegenomes.RAST.CDS.3281

57. transport of (r)-3-hydroxybutanoate [extraorganism-cytosol](passive)
   (R)-3-Hydroxybutanoate [extracellular_0] ⇌ (R)-3-Hydroxybutanoate [cytosol_0]
   Genes: Pseudomonas_E_sp._S36_bc31__testmultiplegenomes.RAST.CDS.1274

58. nickel transport via ABC system, EC 3.6.3.24, 7.2.2.i
   H2O [cytosol_0] + ATP [cytosol_0] + Ni2+ [extracellular_0] → ADP [cytosol_0] + Phosphate [cytosol_0] + H+ [cytosol_0] + Ni2+ [cytosol_0]
   Genes: (Pseudomonas_E_sp._S36_bc31__testmultiplegenomes.RAST.CDS.657 or Pseudomonas_E_sp._S36_bc31__testmultiplegenomes.RAST.CDS.1271) or Pseudomonas_E_sp._S36_bc31__testmultiplegenomes.RAST.CDS.1270

59. hexanesulfonate transport via ABC system
   H2O [cytosol_0] + ATP [cytosol_0] + hexanesulfonate [extracellular_0] → ADP [cytosol_0] + Phosphate [cytosol_0] + H+ [cytosol_0] + hexanesulfonate [cytosol_0]
   Genes: (Pseudomonas_E_sp._S36_bc31__testmultiplegenomes.RAST.CDS.1070 or Pseudomonas_E_sp._S36_bc31__testmultiplegenomes.RAST.CDS.4535) or (Pseudomonas_E_sp._S36_bc31__testmultiplegenomes.RAST.CDS.3935 and (Pseudomonas_E_sp._S36_bc31__testmultiplegenomes.RAST.CDS.1529 or Pseudomonas_E_sp._S36_bc31__testmultiplegenomes.RAST.CDS.3934)) or Pseudomonas_E_sp._S36_bc31__testmultiplegenomes.RAST.CDS.4537 or Pseudomonas_E_sp._S36_bc31__testmultiplegenomes.RAST.CDS.4538

60. transport of malonate [extraorganism-cytosol](secondary symport)
   Malonate [extracellular_0] + Na+ [extracellular_0] ⇌ Malonate [cytosol_0] + Na+ [cytosol_0]
   Genes: Pseudomonas_E_sp._S36_bc31__testmultiplegenomes.RAST.CDS.4641 and Pseudomonas_E_sp._S36_bc31__testmultiplegenomes.RAST.CDS.4640

61. potassium irreversible transport via proton symporter, EC 2.A.37.-.-
   H+ [extracellular_0] + K+ [extracellular_0] ⇌ H+ [cytosol_0] + K+ [cytosol_0]
   Genes: Pseudomonas_E_sp._S36_bc31__testmultiplegenomes.RAST.CDS.4122 or Pseudomonas_E_sp._S36_bc31__testmultiplegenomes.RAST.CDS.2885 or Pseudomonas_E_sp._S36_bc31__testmultiplegenomes.RAST.CDS.2576

62. NMN permease (periplasm)
   Nicotinamide ribonucleotide [extracellular_0] ⇌ Nicotinamide ribonucleotide [cytosol_0]
   Genes: Pseudomonas_E_sp._S36_bc31__testmultiplegenomes.RAST.CDS.906

63. Proline specific permease
   H+ [extracellular_0] + GABA [extracellular_0] ⇌ H+ [cytosol_0] + GABA [cytosol_0]
   Genes: Pseudomonas_E_sp._S36_bc31__testmultiplegenomes.RAST.CDS.3830 or Pseudomonas_E_sp._S36_bc31__testmultiplegenomes.RAST.CDS.441 or Pseudomonas_E_sp._S36_bc31__testmultiplegenomes.RAST.CDS.814

64. nonpolar amino acid transporting ATPase, EC 3.6.3.22
   H2O [cytosol_0] + ATP [cytosol_0] + L-Methionine [extracellular_0] → ADP [cytosol_0] + Phosphate [cytosol_0] + L-Methionine [cytosol_0] + H+ [cytosol_0]
   Genes: ((Pseudomonas_E_sp._S36_bc31__testmultiplegenomes.RAST.CDS.4070 or Pseudomonas_E_sp._S36_bc31__testmultiplegenomes.RAST.CDS.3909 or Pseudomonas_E_sp._S36_bc31__testmultiplegenomes.RAST.CDS.1583) and (Pseudomonas_E_sp._S36_bc31__testmultiplegenomes.RAST.CDS.3921 or Pseudomonas_E_sp._S36_bc31__testmultiplegenomes.RAST.CDS.3920 or Pseudomonas_E_sp._S36_bc31__testmultiplegenomes.RAST.CDS.3907 or Pseudomonas_E_sp._S36_bc31__testmultiplegenomes.RAST.CDS.4069 or Pseudomonas_E_sp._S36_bc31__testmultiplegenomes.RAST.CDS.1585)) or (Pseudomonas_E_sp._S36_bc31__testmultiplegenomes.RAST.CDS.3908 or Pseudomonas_E_sp._S36_bc31__testmultiplegenomes.RAST.CDS.4071 or Pseudomonas_E_sp._S36_bc31__testmultiplegenomes.RAST.CDS.1584)

65. L-methionine reversible transport via proton symport
   H+ [extracellular_0] + L-Methionine [extracellular_0] ⇌ H+ [cytosol_0] + L-Methionine [cytosol_0]
   Genes: unknown gene

66. cytochrome oxidase bo3 (ubiquinol-8: 2.5 protons)
   0.5 O2 [cytosol_0] + 2.5 H+ [cytosol_0] + Ubiquinol-8 [cytosol_0] → H2O [cytosol_0] + 2.5 H+ [extracellular_0] + Ubiquinone-8 [cytosol_0]
   Genes: Pseudomonas_E_sp._S36_bc31__testmultiplegenomes.RAST.CDS.5341 or (Pseudomonas_E_sp._S36_bc31__testmultiplegenomes.RAST.CDS.5295 and Pseudomonas_E_sp._S36_bc31__testmultiplegenomes.RAST.CDS.5294) or Pseudomonas_E_sp._S36_bc31__testmultiplegenomes.RAST.CDS.5340 or Pseudomonas_E_sp._S36_bc31__testmultiplegenomes.RAST.CDS.5342 or ((Pseudomonas_E_sp._S36_bc31__testmultiplegenomes.RAST.CDS.5076 or Pseudomonas_E_sp._S36_bc31__testmultiplegenomes.RAST.CDS.1517) and (Pseudomonas_E_sp._S36_bc31__testmultiplegenomes.RAST.CDS.5077 or Pseudomonas_E_sp._S36_bc31__testmultiplegenomes.RAST.CDS.1516)) or Pseudomonas_E_sp._S36_bc31__testmultiplegenomes.RAST.CDS.5343 or Pseudomonas_E_sp._S36_bc31__testmultiplegenomes.RAST.CDS.2432

67. Transport of citrate extracellular, EC 2.A.1.6.-
   H+ [extracellular_0] + Citrate [extracellular_0] ⇌ H+ [cytosol_0] + Citrate [cytosol_0]
   Genes: Pseudomonas_E_sp._S36_bc31__testmultiplegenomes.RAST.CDS.4104

68. Transport of deoxyadenosine extracellular
   H+ [extracellular_0] + Deoxyadenosine [extracellular_0] ⇌ H+ [cytosol_0] + Deoxyadenosine [cytosol_0]
   Genes: Pseudomonas_E_sp._S36_bc31__testmultiplegenomes.RAST.CDS.2296

69. FE3t4
   fe3 [extracellular_0] → fe3 [cytosol_0]
   Genes: (Pseudomonas_E_sp._S36_bc31__testmultiplegenomes.RAST.CDS.1181 or Pseudomonas_E_sp._S36_bc31__testmultiplegenomes.RAST.CDS.1178) and (Pseudomonas_E_sp._S36_bc31__testmultiplegenomes.RAST.CDS.1180 or Pseudomonas_E_sp._S36_bc31__testmultiplegenomes.RAST.CDS.1179)

70. Uridine permease
   H+ [extracellular_0] + Uridine [extracellular_0] ⇌ H+ [cytosol_0] + Uridine [cytosol_0]
   Genes: Pseudomonas_E_sp._S36_bc31__testmultiplegenomes.RAST.CDS.2296

71. Hexadecanoate transport via proton symport
   H+ [extracellular_0] + Palmitate [extracellular_0] ⇌ H+ [cytosol_0] + Palmitate [cytosol_0]
   Genes: Pseudomonas_E_sp._S36_bc31__testmultiplegenomes.RAST.CDS.44 or Pseudomonas_E_sp._S36_bc31__testmultiplegenomes.RAST.CDS.1032

72. ATP phosphohydrolase polar amino acid importing, EC 3.6.3.21
   H2O [cytosol_0] + ATP [cytosol_0] + L-Histidine [extracellular_0] → ADP [cytosol_0] + Phosphate [cytosol_0] + H+ [cytosol_0] + L-Histidine [cytosol_0]
   Genes: Pseudomonas_E_sp._S36_bc31__testmultiplegenomes.RAST.CDS.2866 or Pseudomonas_E_sp._S36_bc31__testmultiplegenomes.RAST.CDS.2868 or Pseudomonas_E_sp._S36_bc31__testmultiplegenomes.RAST.CDS.2867 or Pseudomonas_E_sp._S36_bc31__testmultiplegenomes.RAST.CDS.2870 or (Pseudomonas_E_sp._S36_bc31__testmultiplegenomes.RAST.CDS.628 or Pseudomonas_E_sp._S36_bc31__testmultiplegenomes.RAST.CDS.5710 or Pseudomonas_E_sp._S36_bc31__testmultiplegenomes.RAST.CDS.3778) or Pseudomonas_E_sp._S36_bc31__testmultiplegenomes.RAST.CDS.3777 or Pseudomonas_E_sp._S36_bc31__testmultiplegenomes.RAST.CDS.3776

73. HISt2
   L-Histidine [extracellular_0] + H+ [extracellular_0] ⇌ H+ [cytosol_0] + L-Histidine [cytosol_0]
   Genes: unknown gene

74. ethanesulfonate transport via ABC system
   H2O [cytosol_0] + ATP [cytosol_0] + ethanesulfonate [extracellular_0] → ADP [cytosol_0] + Phosphate [cytosol_0] + H+ [cytosol_0] + ethanesulfonate [cytosol_0]
   Genes: (Pseudomonas_E_sp._S36_bc31__testmultiplegenomes.RAST.CDS.4535 or Pseudomonas_E_sp._S36_bc31__testmultiplegenomes.RAST.CDS.1070) or (Pseudomonas_E_sp._S36_bc31__testmultiplegenomes.RAST.CDS.3935 and (Pseudomonas_E_sp._S36_bc31__testmultiplegenomes.RAST.CDS.3934 or Pseudomonas_E_sp._S36_bc31__testmultiplegenomes.RAST.CDS.1529)) or Pseudomonas_E_sp._S36_bc31__testmultiplegenomes.RAST.CDS.4537 or Pseudomonas_E_sp._S36_bc31__testmultiplegenomes.RAST.CDS.4538

75. ATP phosphohydrolase taurine importing, EC 3.6.3.36, 3.A.1.17.-
   H2O [cytosol_0] + ATP [cytosol_0] + Taurine [extracellular_0] → ADP [cytosol_0] + Phosphate [cytosol_0] + H+ [cytosol_0] + Taurine [cytosol_0]
   Genes: ((Pseudomonas_E_sp._S36_bc31__testmultiplegenomes.RAST.CDS.1529 or Pseudomonas_E_sp._S36_bc31__testmultiplegenomes.RAST.CDS.3934) and Pseudomonas_E_sp._S36_bc31__testmultiplegenomes.RAST.CDS.3935) or (Pseudomonas_E_sp._S36_bc31__testmultiplegenomes.RAST.CDS.3885 or Pseudomonas_E_sp._S36_bc31__testmultiplegenomes.RAST.CDS.3993) or (Pseudomonas_E_sp._S36_bc31__testmultiplegenomes.RAST.CDS.3992 or Pseudomonas_E_sp._S36_bc31__testmultiplegenomes.RAST.CDS.3886) or (Pseudomonas_E_sp._S36_bc31__testmultiplegenomes.RAST.CDS.3991 or Pseudomonas_E_sp._S36_bc31__testmultiplegenomes.RAST.CDS.3887)

76. SERt2, EC 2.A.42.-.-
   L-Serine [extracellular_0] + H+ [extracellular_0] ⇌ L-Serine [cytosol_0] + H+ [cytosol_0]
   Genes: Pseudomonas_E_sp._S36_bc31__testmultiplegenomes.RAST.CDS.1742

77. D methionine transport via ABC system, EC 7.4.2.j
   H2O [cytosol_0] + ATP [cytosol_0] + D-Methionine [extracellular_0] → ADP [cytosol_0] + Phosphate [cytosol_0] + H+ [cytosol_0] + D-Methionine [cytosol_0]
   Genes: (Pseudomonas_E_sp._S36_bc31__testmultiplegenomes.RAST.CDS.1583 or Pseudomonas_E_sp._S36_bc31__testmultiplegenomes.RAST.CDS.3909 or Pseudomonas_E_sp._S36_bc31__testmultiplegenomes.RAST.CDS.4070) and (Pseudomonas_E_sp._S36_bc31__testmultiplegenomes.RAST.CDS.4069 or Pseudomonas_E_sp._S36_bc31__testmultiplegenomes.RAST.CDS.3907 or Pseudomonas_E_sp._S36_bc31__testmultiplegenomes.RAST.CDS.1585 or Pseudomonas_E_sp._S36_bc31__testmultiplegenomes.RAST.CDS.3921 or Pseudomonas_E_sp._S36_bc31__testmultiplegenomes.RAST.CDS.3920)

78. Aspartate-H+ symport
   L-Aspartate [extracellular_0] + H+ [extracellular_0] ⇌ L-Aspartate [cytosol_0] + H+ [cytosol_0]
   Genes: Pseudomonas_E_sp._S36_bc31__testmultiplegenomes.RAST.CDS.4094 or Pseudomonas_E_sp._S36_bc31__testmultiplegenomes.RAST.CDS.4094

79. L-alanine transport in via proton symport
   L-Alanine [extracellular_0] + H+ [extracellular_0] ⇌ L-Alanine [cytosol_0] + H+ [cytosol_0]
   Genes: Pseudomonas_E_sp._S36_bc31__testmultiplegenomes.RAST.CDS.3556

80. putrescine transport via ABC system, EC 3.6.3.31
   H2O [cytosol_0] + ATP [cytosol_0] + Putrescine [extracellular_0] → ADP [cytosol_0] + Phosphate [cytosol_0] + H+ [cytosol_0] + Putrescine [cytosol_0]
   Genes: ((Pseudomonas_E_sp._S36_bc31__testmultiplegenomes.RAST.CDS.1804 or Pseudomonas_E_sp._S36_bc31__testmultiplegenomes.RAST.CDS.4547) and (Pseudomonas_E_sp._S36_bc31__testmultiplegenomes.RAST.CDS.4549 or Pseudomonas_E_sp._S36_bc31__testmultiplegenomes.RAST.CDS.1806) and (Pseudomonas_E_sp._S36_bc31__testmultiplegenomes.RAST.CDS.4548 or Pseudomonas_E_sp._S36_bc31__testmultiplegenomes.RAST.CDS.1805)) or (Pseudomonas_E_sp._S36_bc31__testmultiplegenomes.RAST.CDS.5221 or Pseudomonas_E_sp._S36_bc31__testmultiplegenomes.RAST.CDS.4839 or Pseudomonas_E_sp._S36_bc31__testmultiplegenomes.RAST.CDS.738) or (Pseudomonas_E_sp._S36_bc31__testmultiplegenomes.RAST.CDS.737 or Pseudomonas_E_sp._S36_bc31__testmultiplegenomes.RAST.CDS.4837 or Pseudomonas_E_sp._S36_bc31__testmultiplegenomes.RAST.CDS.5220) or (Pseudomonas_E_sp._S36_bc31__testmultiplegenomes.RAST.CDS.1807 or Pseudomonas_E_sp._S36_bc31__testmultiplegenomes.RAST.CDS.493 or Pseudomonas_E_sp._S36_bc31__testmultiplegenomes.RAST.CDS.4545 or Pseudomonas_E_sp._S36_bc31__testmultiplegenomes.RAST.CDS.4546 or Pseudomonas_E_sp._S36_bc31__testmultiplegenomes.RAST.CDS.880 or Pseudomonas_E_sp._S36_bc31__testmultiplegenomes.RAST.CDS.1148) or (Pseudomonas_E_sp._S36_bc31__testmultiplegenomes.RAST.CDS.740 or Pseudomonas_E_sp._S36_bc31__testmultiplegenomes.RAST.CDS.4836 or Pseudomonas_E_sp._S36_bc31__testmultiplegenomes.RAST.CDS.5223) or (Pseudomonas_E_sp._S36_bc31__testmultiplegenomes.RAST.CDS.5222 or Pseudomonas_E_sp._S36_bc31__testmultiplegenomes.RAST.CDS.4838 or Pseudomonas_E_sp._S36_bc31__testmultiplegenomes.RAST.CDS.739)

81. Transport of putrescine extracellular
   Putrescine [extracellular_0] + H+ [extracellular_0] ⇌ H+ [cytosol_0] + Putrescine [cytosol_0]
   Genes: unknown gene

82. Xanthine ion-coupled transport, EC 2.A.40.-.-
   H+ [extracellular_0] + XAN [extracellular_0] ⇌ H+ [cytosol_0] + XAN [cytosol_0]
   Genes: Pseudomonas_E_sp._S36_bc31__testmultiplegenomes.RAST.CDS.2316 or Pseudomonas_E_sp._S36_bc31__testmultiplegenomes.RAST.CDS.3403 or Pseudomonas_E_sp._S36_bc31__testmultiplegenomes.RAST.CDS.877 or Pseudomonas_E_sp._S36_bc31__testmultiplegenomes.RAST.CDS.571

83. allantoin transport in via proton symport
   H+ [extracellular_0] + Allantoin [extracellular_0] ⇌ H+ [cytosol_0] + Allantoin [cytosol_0]
   Genes: Pseudomonas_E_sp._S36_bc31__testmultiplegenomes.RAST.CDS.566

84. L arabinose transport via ABC system
   H2O [cytosol_0] + ATP [cytosol_0] + L-Arabinose [extracellular_0] → ADP [cytosol_0] + Phosphate [cytosol_0] + H+ [cytosol_0] + L-Arabinose [cytosol_0]
   Genes: Pseudomonas_E_sp._S36_bc31__testmultiplegenomes.RAST.CDS.6039 or Pseudomonas_E_sp._S36_bc31__testmultiplegenomes.RAST.CDS.6040 or Pseudomonas_E_sp._S36_bc31__testmultiplegenomes.RAST.CDS.6041

85. Heme transport via ABC system
   H2O [cytosol_0] + ATP [cytosol_0] + Heme [extracellular_0] → ADP [cytosol_0] + Phosphate [cytosol_0] + Heme [cytosol_0] + H+ [cytosol_0]
   Genes: Pseudomonas_E_sp._S36_bc31__testmultiplegenomes.RAST.CDS.2472 or Pseudomonas_E_sp._S36_bc31__testmultiplegenomes.RAST.CDS.2471 or Pseudomonas_E_sp._S36_bc31__testmultiplegenomes.RAST.CDS.2473 or Pseudomonas_E_sp._S36_bc31__testmultiplegenomes.RAST.CDS.2470

86. D alanine transport via proton symport, EC 2.A.3.1.-
   H+ [extracellular_0] + D-Alanine [extracellular_0] ⇌ H+ [cytosol_0] + D-Alanine [cytosol_0]
   Genes: Pseudomonas_E_sp._S36_bc31__testmultiplegenomes.RAST.CDS.3556

87. cytosine transport in via proton symport
   H+ [extracellular_0] + Cytosine [extracellular_0] ⇌ H+ [cytosol_0] + Cytosine [cytosol_0]
   Genes: Pseudomonas_E_sp._S36_bc31__testmultiplegenomes.RAST.CDS.566 or ((Pseudomonas_E_sp._S36_bc31__testmultiplegenomes.RAST.CDS.1670 or Pseudomonas_E_sp._S36_bc31__testmultiplegenomes.RAST.CDS.1671 or Pseudomonas_E_sp._S36_bc31__testmultiplegenomes.RAST.CDS.6045 or Pseudomonas_E_sp._S36_bc31__testmultiplegenomes.RAST.CDS.1682 or Pseudomonas_E_sp._S36_bc31__testmultiplegenomes.RAST.CDS.3779) and (Pseudomonas_E_sp._S36_bc31__testmultiplegenomes.RAST.CDS.148 or Pseudomonas_E_sp._S36_bc31__testmultiplegenomes.RAST.CDS.1539))

Subsystem: Transport